PlantCoreMetabolism v1.3.0 (cropsinsilico/tissue-specific-FBA-models): pentosephosphatepathway(partial)
Organism: Zea mays
4 reactions and 6 genes.

1. RIBULP3EPIM-RXN:ribulose phosphate 3-epimerase, EC 5.1.3.1
   RIBULOSE-5P ⇌ XYLULOSE-5-PHOSPHATE  (plastid)
   Genes: Zm00001d027841 or Zm00001d048324 or Zm00001d021050

2. 1TRANSKETO-RXN:Transketolase, EC 2.2.1.1
   D-SEDOHEPTULOSE-7-P + Glyceraldehyde3-phosphate ⇌ RIBOSE_5P + XYLULOSE-5-PHOSPHATE  (plastid)
   Genes: Zm00001d046962 or Zm00001d045451 or Zm00001d004171

3. 2TRANSKETO-RXN:Transketolase, EC 2.2.1.1
   XYLULOSE-5-PHOSPHATE + ERYTHROSE-4P ⇌ Glyceraldehyde3-phosphate + FRUCTOSE-6P  (plastid)

4. RIBULP3EPIM-RXN:ribulose phosphate 3-epimerase, EC 5.1.3.1
   RIBULOSE-5P ⇌ XYLULOSE-5-PHOSPHATE  (cytoplasm)
   Genes: Zm00001d027841 or Zm00001d048324 or Zm00001d021050

Genes: Zm00001d046962, Zm00001d045451, Zm00001d004171, Zm00001d027841, Zm00001d048324, Zm00001d021050